Organism: Escherichia coli
Category: Metabolite Pathway / Metabolic

Description:
Phospholipids are membrane components in E. coli. The major phospholipids of E. coli are phosphatidylethanolamine, phosphatidylglycerol, and cardiolipin. All phospholipids contain sn-glycerol-3-phosphate esterified with fatty acids at the sn-1 and sn-2 positions. The reaction starts from a glycerone phosphate (dihydroxyacetone phosphate) produced in glycolysis. The glycerone phosphate is transformed into an sn-glycerol 3-phosphate (glycerol 3 phosphate) by NADPH-driven glycerol-3-phosphate dehydrogenase. sn-Glycerol 3-phosphate is transformed to a 1-acyl-sn-glycerol 3-phosphate (lysophosphatidic acid). This can be achieved by an sn-glycerol-3-phosphate acyltransferase that interacts either with a long-chain acyl-CoA or with an acyl-[acp]. The 1-acyl-sn-glycerol 3-phosphate is transformed into a 1,2-diacyl-sn-glycerol 3-phosphate (phosphatidic acid) through a 1-acylglycerol-3-phosphate O-acyltransferase. This compound is then converted into a CPD-diacylglycerol through a CTP phosphatidate cytididyltransferase. CPD-diacylglycerol can be transformed either into an L-1-phosphatidylserine or an L-1-phosphatidylglycerol-phosphate through a phosphatidylserine synthase or a phosphatidylglycerophosphate synthase, respectively. The L-1-phosphatidylserine transforms into L-1-phosphatidylethanolamine through a phosphatidylserine decarboxylase. On the other hand, L-1-phosphatidylglycerol-phosphate gets transformed into an L-1-phosphatidyl-glycerol through a phosphatidylglycerophosphatase. These 2 products combine to produce a cardiolipin and an ethanolamine. The L-1 phosphatidyl-glycerol can also interact with cardiolipin synthase resulting in a glycerol and a cardiolipin.

Steps:
1. Dihydroxyacetone phosphate + Hydrogen Ion + NADPH => NADP + Glycerol 3-phosphate; catalyst: glycerol-3-phosphate dehydrogenase (aerobic) (gpsA); EC 1.1.1.94
2. Acyl carrier protein (acpP) + Glycerol 3-phosphate => Acyl carrier protein (acpP) + LPA(18:1(9Z)/0:0); catalyst: Glycerol-3-phosphate acyltransferase (plsB)
3. LPA(18:1(9Z)/0:0) + Stearoyl-CoA => Coenzyme A + DG(19:1(9Z)/18:1(9Z)/0:0); catalyst: 1-acyl-sn-glycerol-3-phosphate acyltransferase (plsC)
4. Cytidine triphosphate + Hydrogen Ion + DG(19:1(9Z)/18:1(9Z)/0:0) => CDP-DG(19:1(9Z)/18:1(9Z)) + Pyrophosphate; catalyst: Phosphatidate cytidylyltransferase (cdsA)
5. CDP-DG(19:1(9Z)/18:1(9Z)) + Glycerol 3-phosphate => Cytidine monophosphate + Hydrogen Ion + PGP(18:1(9Z)/18:1(9Z)); catalyst: CDP-diacylglycerol--glycerol-3-phosphate 3-phosphatidyltransferase (pgsA)
6. Acyl carrier protein (acpP) + LPA(18:1(9Z)/0:0) => Acyl carrier protein (acpP) + DG(19:1(9Z)/18:1(9Z)/0:0); catalyst: 1-acyl-sn-glycerol-3-phosphate acyltransferase (plsC)
7. Octadecenoyl-CoA (N-C18:1CoA) + Glycerol 3-phosphate => Coenzyme A + LPA(18:1(9Z)/0:0); catalyst: Glycerol-3-phosphate acyltransferase (plsB)
8. Water + 2 PGP(18:1(9Z)/15:0) => 2 PG(18:1(9Z)/15:0) + Phosphate; catalyst: phosphatidylglycerophosphatase (pgpB, pgpA)
9. Water + 2 PGP(18:1(9Z)/15:0cyclo) => 2 PG(18:1(9Z)/15:0cyclo) + Phosphate; catalyst: phosphatidylglycerophosphatase (pgpB, pgpA)
10. 2 PG(18:1(9Z)/15:0cyclo) => Glycerol + CL(18:1(9Z)/15:0cyclo/18:1(9Z)/15:0cyclo); catalyst: cardiolipin synthase (clsB, clsA)

Linked pathways:
glycolysis and pyruvate dehydrogenase (SMP00807)

Proteins:
1-acyl-sn-glycerol-3-phosphate acyltransferase (plsC, P26647); Cardiolipin synthase (clsA, P0A6H8); Glycerol-3-phosphate dehydrogenase [NAD(P)+] (gpsA, P0A6S7); Phosphatidylglycerophosphatase A (pgpA, P18200); Putative cardiolipin synthase ybhO (clsB, P0AA84); Acyl carrier protein (acpP, P0A6A8); Glycerol-3-phosphate acyltransferase (plsB, P0A7A7); CDP-diacylglycerol--glycerol-3-phosphate 3-phosphatidyltransferase (pgsA, P0ABF8); Phosphatidate cytidylyltransferase (cdsA, P0ABG1); Phosphatidylglycerophosphatase B (pgpB, P0A924)

Metabolites:
CDP-DG(19:1(9Z)/18:1(9Z)); CL(18:1(9Z)/15:0cyclo/18:1(9Z)/15:0cyclo); Coenzyme A; Cytidine monophosphate; Cytidine triphosphate; DG(19:1(9Z)/18:1(9Z)/0:0); Dihydroxyacetone phosphate; Glycerol; Glycerol 3-phosphate; Hydrogen Ion; LPA(18:1(9Z)/0:0); NADP; NADPH; Octadecenoyl-CoA (N-C18:1CoA); PG(18:1(9Z)/15:0); PG(18:1(9Z)/15:0cyclo); PGP(18:1(9Z)/15:0); PGP(18:1(9Z)/15:0cyclo); PGP(18:1(9Z)/18:1(9Z)); Phosphate; Pyrophosphate; Stearoyl-CoA; Water

References:
PMID 26443744, PMID 8041620, PMID 9278503, PMID 16738553, PMID 10074094, PMID 6251087, PMID 6997313, PMID 1557036, PMID 2995358, PMID 2002065, PMID 9205837, PMID 3042771, PMID 7610040, PMID 3003065, PMID 8195097, PMID 9097040, PMID 2846511, PMID 8940025

Pathway: Phospholipid Biosynthesis CL(18:1(9Z)/15:0cycw5/18:1(9Z)/15:0cycw5) (SMP0001546, PW001531)